Reactions with no subsystem in Achromobacter (part 4 of 4)
Subsystem of Bordetella_SEED_model (cristalzucsd/Achromobacter_xylosoxidans), a genome-scale metabolic model of Achromobacter. It holds 416 reactions and 359 genes.

- CTP + 1,2-dianteisopentadecanoyl-sn-glycerol 3-phosphate <-> PPi + H+ + CDP-1,2-dianteisopentadecanoylglycerol in the cytosol_0. anteisopentadecanoyl phosphatidate cytidylyltransferase (EC 2.7.7.41), encoded by fig or 222.273.peg.2651. PROTEIN_ASSOCIATION:fig|222.273.peg.2651
- L-Serine + CDP-1,2-dianteisopentadecanoylglycerol -> 2 H+ + CMP + Dianteisopentadecanoylphosphatidylserine in the cytosol_0. anteisopentadecanoyl CDPdiacylglycerol serine O phosphatidyltransferase (EC 2.7.8.8), encoded by fig or 222.273.peg.1222. PROTEIN_ASSOCIATION:fig|222.273.peg.1222
- 2 H+ + Dianteisopentadecanoylphosphatidylserine <-> CO2 + Dianteisopentadecanoylphosphatidylethanolamine in the cytosol_0. anteisopentadecanoyl phosphatidylserine decarboxylase (EC 4.1.1.65), encoded by fig or 222.273.peg.3118. PROTEIN_ASSOCIATION:fig|222.273.peg.3118
- 24 ATP + 24 D-Alanine + Anteisopentadecanoyllipoteichoic acid (n=24), linked, unsubstituted -> 24 PPi + 47 H+ + 24 AMP + Anteisopentadecanoyllipoteichoic acid (n=24), linked, D-alanine substituted in the cytosol_0. anteisopentadecanoyl lipoteichoic acid synthesis n24 unlinked D alanine substituted, encoded by fig or 222.273.peg.2904 or fig or 222.273.peg.4894 or fig or 222.273.peg.673. PROTEIN_ASSOCIATION:(fig|222.273.peg.2904 or fig|222.273.peg.4894 or fig|222.273.peg.673)
- H2O + Se-Adenosylselenohomocysteine <-> Adenosine + Selenohomocysteine in the cytosol_0. Se Adenosylselenohomocysteine hydrolase (EC 3.3.1.1), encoded by fig or 222.273.peg.1074 or fig or 222.273.peg.629 or fig or 222.273.peg.4050. PROTEIN_ASSOCIATION:(fig|222.273.peg.1074 or fig|222.273.peg.629 or fig|222.273.peg.4050)
- D-mannose-6-phosphate <-> D-fructose-6-phosphate in the cytosol_0. D mannose 6 phosphate aldose ketose isomerase (EC 5.3.1.8), encoded by fig or 222.273.peg.2242 or fig or 222.273.peg.5104 or fig or 222.273.peg.4349. PROTEIN_ASSOCIATION:(fig|222.273.peg.2242 or fig|222.273.peg.5104 or fig|222.273.peg.4349)
- D-glucose-6-phosphate <-> D-fructose-6-phosphate in the cytosol_0. D glucose 6 phosphate aldose ketose isomerase (EC 5.3.1.9), encoded by fig or 222.273.peg.5270 or fig or 222.273.peg.5352 or fig or 222.273.peg.4342 or fig or 222.273.peg.5269 or fig or 222.273.peg.2960. PROTEIN_ASSOCIATION:(fig|222.273.peg.5270 or fig|222.273.peg.5352 or fig|222.273.peg.4342 or fig|222.273.peg.5269 or fig|222.273.peg.2960)
- H2O + D-Fructose 2,6-bisphosphate <-> 2 H+ + Phosphate + D-fructose-6-phosphate in the cytosol_0. beta D fructose 2 6 bisphosphate 2 phosphohydrolase (EC 3.1.3.46), encoded by fig or 222.273.peg.313. PROTEIN_ASSOCIATION:fig|222.273.peg.313
- H2O + 2-Acyl-sn-glycero-3-phosphoethanolamine tetradec-7-enoyl -> H+ + Glycerophosphoethanolamine + tetradecenoate in the cytosol_0. Lysophospholipase L2 2 acylglycerophosphoethanolamine n C14 1 (EC 3.1.1.5), encoded by fig or 222.273.peg.497. PROTEIN_ASSOCIATION:fig|222.273.peg.497
- Protein L-cysteine + DNA containing 6-O-methylguanine <-> Protein S-methyl-L-cysteine + DNA containing guanine in the cytosol_0. DNA 6 O methylguanine protein L cysteine S methyltransferase (EC 2.1.1.63), encoded by fig or 222.273.peg.4740. PROTEIN_ASSOCIATION:fig|222.273.peg.4740
- ATP + Protein histidine <-> H+ + ADP + Protein N-pros-phosphohistidine in the cytosol_0. ATP protein L histidine Npi phosphotransferase (EC 2.7.13.1), encoded by fig or 222.273.peg.4908 or fig or 222.273.peg.4907. PROTEIN_ASSOCIATION:(fig|222.273.peg.4908 or fig|222.273.peg.4907)
- 24 UDP-N-acetylglucosamine + Isoheptadecanoyllipoteichoic acid (n=24), linked, unsubstituted <-> 24 UDP + Isoheptadecanoyllipoteichoic acid (n=24), linked, N-acetyl-D-glucosamine in the cytosol_0. isoheptadecanoyl lipoteichoic acid synthesis n24 linked N acetylglucosamine substituted (EC 2.7.8.-), encoded by fig or 222.273.peg.5926. PROTEIN_ASSOCIATION:fig|222.273.peg.5926
- H2O + 1-Alkyl-2-acetyl-sn-glycerol <-> H+ + Acetate + 1-Alkyl-sn-glycerol in the cytosol_0. 2 Acetyl 1 alkyl sn glycerol acetylhydrolase (EC 3.1.1.71), encoded by fig or 222.273.peg.4131. PROTEIN_ASSOCIATION:fig|222.273.peg.4131
- O-Acetyl-L-serine + 3,4-Dihydroxypyridine <-> 2 H+ + Acetate + 3-(3,4-Dihydroxypyridin-1-yl)-L-alanine in the cytosol_0. O3 Acetyl L serine acetate lyase adding 3 4 dihydroxypyridin 1 yl (EC 2.5.1.52), encoded by fig or 222.273.peg.5908. PROTEIN_ASSOCIATION:fig|222.273.peg.5908
- ATP + CoA + fa1 -> PPi + AMP + fa1coa in the cytosol_0. FACOAL140ISO (EC 6.2.1.3), encoded by fig or 222.273.peg.3851 or fig or 222.273.peg.2441 or fig or 222.273.peg.984 or fig or 222.273.peg.4816 or fig or 222.273.peg.4374 or fig or 222.273.peg.5795 or fig or 222.273.peg.3521 or fig or 222.273.peg.2425 or fig or 222.273.peg.4652 or fig or 222.273.peg.5635 or fig or 222.273.peg.2869 or fig or 222.273.peg.4651 or fig or 222.273.peg.4296 or fig or 222.273.peg.912 or fig or 222.273.peg.1053 or fig or 222.273.peg.4143. PROTEIN_ASSOCIATION:(fig|222.273.peg.3851 or fig|222.273.peg.2441 or fig|222.273.peg.984 or fig|222.273.peg.4816 or fig|222.273.peg.4374 or fig|222.273.peg.5795 or fig|222.273.peg.3521 or fig|222.273.peg.2425 or fig|222.273.peg.4652 or fig|222.273.peg.5635 or fig|222.273.peg.2869 or fig|222.273.peg.4651 or fig|222.273.peg.4296 or fig|222.273.peg.912 or fig|222.273.peg.1053 or fig|222.273.peg.4143)
- H2O + N-Sulfo-D-glucosamine <-> Sulfate + GLUM in the cytosol_0. N Sulfo D glucosamine sulfohydrolase (EC 3.10.1.1), encoded by fig or 222.273.peg.4686. PROTEIN_ASSOCIATION:fig|222.273.peg.4686
- ATP + H2O + GTP + Sulfate <-> PPi + H+ + Phosphate + GDP + APS in the cytosol_0. Sulfate adenyltransferase, encoded by fig or 222.273.peg.1592 and fig or 222.273.peg.1591. PROTEIN_ASSOCIATION:(fig|222.273.peg.1592 and fig|222.273.peg.1591)
- APS + trdrd -> H+ + AMP + trdox + Sulfite in the cytosol_0. AMP sulfite thioredoxin disulfide oxidoreductaseadenosine 5 phosphosulfate forming (EC 1.8.4.10), encoded by fig or 222.273.peg.1590 and unknown gene. PROTEIN_ASSOCIATION:(fig|222.273.peg.1590 and Unknown)
- 2 DMAPP + Aspulvinone E <-> 2 PPi + 2 H+ + Aspulvinone H in the cytosol_0. Dimethylallyl diphosphate aspulvinone E dimethylallyltransferase (EC 2.5.1.35), encoded by fig or 222.273.peg.5948. PROTEIN_ASSOCIATION:fig|222.273.peg.5948
- CMP-N-acetylneuraminate + GM2 <-> H+ + CMP + GD2 in the cytosol_0. R04632 (EC 2.4.99.8), encoded by fig or 222.273.peg.1669. PROTEIN_ASSOCIATION:fig|222.273.peg.1669
- Isopentenyldiphosphate + pendp -> PPi + H+ + all-trans-Hexaprenyl diphosphate in the cytosol_0. R05613 (EC 2.5.1.-, 2.5.1.33), encoded by fig or 222.273.peg.5672. PROTEIN_ASSOCIATION:fig|222.273.peg.5672
- Isopentenyldiphosphate + all-trans-Hexaprenyl diphosphate -> PPi + H+ + all-trans-Heptaprenyl diphosphate in the cytosol_0. R05612 (EC 2.5.1.-, 2.5.1.30), encoded by fig or 222.273.peg.5672. PROTEIN_ASSOCIATION:fig|222.273.peg.5672
- Isopentenyldiphosphate + all-trans-Heptaprenyl diphosphate -> PPi + H+ + Farnesylfarnesylgeraniol in the cytosol_0. R05611 (EC 2.5.1.-), encoded by fig or 222.273.peg.5672. PROTEIN_ASSOCIATION:fig|222.273.peg.5672
- H+ + NADH + 4-methyl-trans-pent-2-enoyl-ACP -> NAD + 4-methyl-pentanoyl-ACP in the cytosol_0. 4 methyl trans pent 2 enoyl ACP NAD plus oxidoreductase A specific (EC 1.3.1.0), encoded by fig or 222.273.peg.4909 or fig or 222.273.peg.795. PROTEIN_ASSOCIATION:(fig|222.273.peg.4909 or fig|222.273.peg.795)
- H+ + NADH + 12-methyl-trans-tridec-2-enoyl-ACP -> NAD + 12-methyl-tridecanoyl-ACP in the cytosol_0. 12 methyl trans tridec 2 enoyl ACP NAD plus oxidoreductase A specific (EC 1.3.1.0), encoded by fig or 222.273.peg.795 or fig or 222.273.peg.4909. PROTEIN_ASSOCIATION:(fig|222.273.peg.795 or fig|222.273.peg.4909)
- Protein serine <-> [Protein]-D-serine in the cytosol_0. Protein L serine epimerase (EC 5.1.1.16), encoded by fig or 222.273.peg.4986. PROTEIN_ASSOCIATION:fig|222.273.peg.4986
- 4a-Hydroxytetrahydrobiopterin <-> H2O + Dihydrobiopterin in the cytosol_0. 4a hydroxytetrahydrobiopterin hydro lyase (EC 4.2.1.96), encoded by fig or 222.273.peg.942. PROTEIN_ASSOCIATION:fig|222.273.peg.942
- 45 ATP + 45 D-Alanine + Prenol-45n teichoic acid -> 45 PPi + 90 H+ + 45 AMP + Prenol-45n teichoic acid-alanine substituted in the cytosol_0. D alanine polyphosphoribitol ligase (EC 6.1.1.13), encoded by unknown gene and fig or 222.273.peg.675 and (fig or 222.273.peg.2904 or fig or 222.273.peg.4894 or fig or 222.273.peg.673) and fig or 222.273.peg.676. PROTEIN_ASSOCIATION:(Unknown and fig|222.273.peg.675 and (fig|222.273.peg.2904 or fig|222.273.peg.4894 or fig|222.273.peg.673) and fig|222.273.peg.676)
- ATP + CoA + fa11 -> PPi + AMP + fa11coa in the cytosol_0. FACOAL170ISO (EC 6.2.1.3), encoded by fig or 222.273.peg.3851 or fig or 222.273.peg.2441 or fig or 222.273.peg.4816 or fig or 222.273.peg.4374 or fig or 222.273.peg.5795 or fig or 222.273.peg.984 or fig or 222.273.peg.4652 or fig or 222.273.peg.5635 or fig or 222.273.peg.3521 or fig or 222.273.peg.2425 or fig or 222.273.peg.4296 or fig or 222.273.peg.912 or fig or 222.273.peg.4143 or fig or 222.273.peg.1053 or fig or 222.273.peg.2869 or fig or 222.273.peg.4651. PROTEIN_ASSOCIATION:(fig|222.273.peg.3851 or fig|222.273.peg.2441 or fig|222.273.peg.4816 or fig|222.273.peg.4374 or fig|222.273.peg.5795 or fig|222.273.peg.984 or fig|222.273.peg.4652 or fig|222.273.peg.5635 or fig|222.273.peg.3521 or fig|222.273.peg.2425 or fig|222.273.peg.4296 or fig|222.273.peg.912 or fig|222.273.peg.4143 or fig|222.273.peg.1053 or fig|222.273.peg.2869 or fig|222.273.peg.4651)
- ATP + DPG <-> H+ + ADP + Phosphate + cDPG in the cytosol_0. R03298 (EC 4.6.1.-), encoded by fig or 222.273.peg.1337. PROTEIN_ASSOCIATION:fig|222.273.peg.1337
- CMP-N-acetylneuraminate + alpha-N-Acetylneuraminyl-2,3-beta-D-galactosyl-R <-> H+ + CMP + alpha-N-Acetylneuraminyl-2,8-alpha-N-acetylneuraminyl-2,3-beta-D- galactosyl-R in the cytosol_0. CMP N acetylneuraminate alpha N acetylneuraminyl 2 3 beta D galactoside alpha 2 8 N acetylneuraminyltransferase (EC 2.4.99.8), encoded by fig or 222.273.peg.1669. PROTEIN_ASSOCIATION:fig|222.273.peg.1669
- H+ + H2O + L-2-Lysophosphatidylethanolamine -> Glycerophosphoethanolamine + ocdca in the cytosol_0. Lysophospholipase L1 2 acylglycerophosphoethanolamine n C18 0 periplasm (EC 3.1.1.5), encoded by fig or 222.273.peg.497. PROTEIN_ASSOCIATION:fig|222.273.peg.497
- Acetyl-CoA + Chloramphenicol <-> CoA + Chloramphenicol 3-acetate in the cytosol_0. Acetyl CoA chloramphenicol O3 acetyltransferase (EC 2.3.1.28), encoded by fig or 222.273.peg.509. PROTEIN_ASSOCIATION:fig|222.273.peg.509
- H+ + NADH + d-biotin d-sulfoxide <-> H2O + BIOT + NAD in the cytosol_0. Biotin sulfoxide reductase, encoded by fig or 222.273.peg.5190. PROTEIN_ASSOCIATION:fig|222.273.peg.5190
- H2O + S-Methyl-3-phospho-1-thio-D-glycerate <-> H+ + Phosphate + S-Methyl-1-thio-D-glycerate in the cytosol_0. S Methyl 3 phospho 1 thio D glycerate phosphohydrolase (EC 3.1.3.14), encoded by fig or 222.273.peg.404. PROTEIN_ASSOCIATION:fig|222.273.peg.404
- 3-Lysolecithin <-> 2-Lysolecithin in the cytosol_0. Lysolecithin 2 3 acylmutase (EC 5.4.1.1), encoded by fig or 222.273.peg.4767. PROTEIN_ASSOCIATION:fig|222.273.peg.4767
- 24 UDP-N-acetylglucosamine + Stearoyllipoteichoic acid (n=24), linked, unsubstituted <-> 24 UDP + Stearoyllipoteichoic acid (n=24), linked, N-acetyl-D-glucosamine in the cytosol_0. stearoyl lipoteichoic acid synthesis n24 linked N acetylglucosamine substituted (EC 2.7.8.-), encoded by fig or 222.273.peg.5926. PROTEIN_ASSOCIATION:fig|222.273.peg.5926
- ATP + CoA + fa3 -> PPi + AMP + fa3coa in the cytosol_0. FACOAL150ISO (EC 6.2.1.3), encoded by fig or 222.273.peg.4651 or fig or 222.273.peg.2869 or fig or 222.273.peg.912 or fig or 222.273.peg.4296 or fig or 222.273.peg.4143 or fig or 222.273.peg.1053 or fig or 222.273.peg.2425 or fig or 222.273.peg.3521 or fig or 222.273.peg.4652 or fig or 222.273.peg.5635 or fig or 222.273.peg.984 or fig or 222.273.peg.4374 or fig or 222.273.peg.4816 or fig or 222.273.peg.5795 or fig or 222.273.peg.3851 or fig or 222.273.peg.2441. PROTEIN_ASSOCIATION:(fig|222.273.peg.4651 or fig|222.273.peg.2869 or fig|222.273.peg.912 or fig|222.273.peg.4296 or fig|222.273.peg.4143 or fig|222.273.peg.1053 or fig|222.273.peg.2425 or fig|222.273.peg.3521 or fig|222.273.peg.4652 or fig|222.273.peg.5635 or fig|222.273.peg.984 or fig|222.273.peg.4374 or fig|222.273.peg.4816 or fig|222.273.peg.5795 or fig|222.273.peg.3851 or fig|222.273.peg.2441)
- 24 ATP + 24 D-Alanine + Isoheptadecanoyllipoteichoic acid (n=24), linked, unsubstituted -> 24 PPi + 48 H+ + 24 AMP + Isoheptadecanoyllipoteichoic acid (n=24), linked, D-alanine substituted in the cytosol_0. isoheptadecanoyl lipoteichoic acid synthesis n24 unlinked D alanine substituted, encoded by fig or 222.273.peg.673 or fig or 222.273.peg.4894 or fig or 222.273.peg.2904. PROTEIN_ASSOCIATION:(fig|222.273.peg.673 or fig|222.273.peg.4894 or fig|222.273.peg.2904)
- NAD + Dihydrolipoamide <-> H+ + Lipoamide + NADH in the cytosol_0. Dihydrolipoamide NAD plus oxidoreductase (EC 1.8.1.4), encoded by (fig or 222.273.peg.5587 or fig or 222.273.peg.2499) or fig or 222.273.peg.3266 or fig or 222.273.peg.1500 or fig or 222.273.peg.2557. PROTEIN_ASSOCIATION:((fig|222.273.peg.5587 or fig|222.273.peg.2499) or fig|222.273.peg.3266 or fig|222.273.peg.1500 or fig|222.273.peg.2557)
- UDP-galactose + D-Galactosyl-1,4-beta-D-glucosyl-R <-> UDP + D-Galactosyl-1,3-beta-D-galactosyl-1,4-beta-D-glucosyl-R in the cytosol_0. UDPgalactose D galactosyl 1 4 beta D glucosyl R beta 1 3 galactosyltransferase (EC 2.4.1.179), encoded by fig or 222.273.peg.2659. PROTEIN_ASSOCIATION:fig|222.273.peg.2659
- 24 UDP-N-acetylglucosamine + Isohexadecanoyllipoteichoic acid (n=24), linked, unsubstituted <-> 24 UDP + Isohexadecanoyllipoteichoic acid (n=24), linked, N-acetyl-D-glucosamine in the cytosol_0. isohexadecanoyl lipoteichoic acid synthesis n24 linked N acetylglucosamine substituted (EC 2.7.8.-), encoded by fig or 222.273.peg.5926. PROTEIN_ASSOCIATION:fig|222.273.peg.5926
- H2O + 2-tetradec-7-enoyl-sn-glycerol 3-phosphate -> 2 H+ + Glycerol-3-phosphate + tetradecenoate in the cytosol_0. Lysophospholipase L2 2 acylglycerophosphotidate n C14 1 (EC 3.1.1.5), encoded by fig or 222.273.peg.497. PROTEIN_ASSOCIATION:fig|222.273.peg.497
- ATP + 1,2-Diacyl-sn-glycerol didodecanoyl <-> ADP + 1,2-didodecanoyl-sn-glycerol 3-phosphate in the cytosol_0. diacylglycerol kinase n C12 0 (EC 2.7.1.107), encoded by fig or 222.273.peg.5289. PROTEIN_ASSOCIATION:fig|222.273.peg.5289
- CTP + 1,2-didodecanoyl-sn-glycerol 3-phosphate <-> PPi + H+ + CDP-1,2-didodecanoylglycerol in the cytosol_0. CDP diacylglycerol synthetase n C12 0 (EC 2.7.7.41), encoded by fig or 222.273.peg.2651. PROTEIN_ASSOCIATION:fig|222.273.peg.2651
- L-Serine + CDP-1,2-didodecanoylglycerol -> 2 H+ + CMP + phosphatidylserine didodecanoyl in the cytosol_0. Phosphatidylserine syntase n C12 0 (EC 2.7.8.8), encoded by fig or 222.273.peg.1222. PROTEIN_ASSOCIATION:fig|222.273.peg.1222
- 2 H+ + phosphatidylserine didodecanoyl <-> CO2 + phosphatidylethanolamine didodecanoyl in the cytosol_0. Phosphatidylserine decarboxylase n C12 0 (EC 4.1.1.65), encoded by fig or 222.273.peg.3118. PROTEIN_ASSOCIATION:fig|222.273.peg.3118
- H2O + N-Substituted aminoacyl-tRNA <-> H+ + tRNA + N-Substituted amino acid in the cytosol_0. Aminoacyl tRNA aminoacylhydrolase (EC 3.1.1.29), encoded by fig or 222.273.peg.4585. PROTEIN_ASSOCIATION:fig|222.273.peg.4585
- H+ + NADH + 8-methyl-trans-non-2-enoyl-ACP -> NAD + 8-methyl-nonanoyl-ACP in the cytosol_0. 8 methyl trans non 2 enoyl ACP NAD plus oxidoreductase A specific (EC 1.3.1.0), encoded by fig or 222.273.peg.795 or fig or 222.273.peg.4909. PROTEIN_ASSOCIATION:(fig|222.273.peg.795 or fig|222.273.peg.4909)
- ATP + Undecaprenyl-diphospho-N-acetylmuramoyl--N-acetylglucosamine-L-ala-D-glu-meso-2-6-diaminopimeloyl-D-ala-D-ala + NH3 -> H+ + ADP + Phosphate + Undecaprenyl-diphospho-N-acetylmuramoyl-(N-acetylglucosamine)-L-alanyl-D-glutaminyl-meso-2,6-diaminopimeloyl-D-alanyl-D-alanine in the cytosol_0. Undecaprenyl diphospho N acetylmuramoyl N acetylglucosamine (EC 6.3.1.2), encoded by fig or 222.273.peg.3202. PROTEIN_ASSOCIATION:fig|222.273.peg.3202
- H+ + NADH + (2E)-Dodecenoyl-CoA -> NAD + Lauroyl-CoA in the cytosol_0. acyl CoA dehydrogenase dodecanoyl CoA, encoded by fig or 222.273.peg.3316. PROTEIN_ASSOCIATION:fig|222.273.peg.3316
- AMP + Triphosphate <-> PPi + ADP in the cytosol_0. adenylate kinase Inorganic triphosphate, encoded by fig or 222.273.peg.3991. PROTEIN_ASSOCIATION:fig|222.273.peg.3991
- H2O + 5-Hydroxyisourate -> H+ + CO2 + Allantoin in the cytosol_0. R06064, encoded by unknown gene. PROTEIN_ASSOCIATION:Unknown
- H2O + Allantoin <-> Allantoate in the cytosol_0. Allantoin amidohydrolase (EC 3.5.2.5), encoded by fig or 222.273.peg.5440. PROTEIN_ASSOCIATION:fig|222.273.peg.5440
- H2O + Acetamide -> NH3 + Acetate in the cytosol_0. Acetamide amidohydrolase (EC 3.5.1.4), encoded by fig or 222.273.peg.4540 or fig or 222.273.peg.3413 or fig or 222.273.peg.5670. PROTEIN_ASSOCIATION:(fig|222.273.peg.4540 or fig|222.273.peg.3413 or fig|222.273.peg.5670)
- H2O2 + trdrd -> 2 H2O + trdox in the cytosol_0. hydrogen peroxide reductase thioredoxin (EC 1.11.1.-), encoded by fig or 222.273.peg.3283 or fig or 222.273.peg.2873 or fig or 222.273.peg.2061. PROTEIN_ASSOCIATION:(fig|222.273.peg.3283 or fig|222.273.peg.2873 or fig|222.273.peg.2061)
- ATP + D-Arabinose <-> H+ + ADP + D-Arabinose5-phosphate in the cytosol_0. ATP D arabinose 5 phosphotransferase (EC 2.7.1.54), encoded by fig or 222.273.peg.5491. PROTEIN_ASSOCIATION:fig|222.273.peg.5491
- 24 UDP-N-acetylglucosamine + Myristoyllipoteichoic acid (n=24), linked, unsubstituted <-> 24 UDP + Myristoyllipoteichoic acid (n=24), linked, N-acetyl-D-glucosamine in the cytosol_0. myristoyl lipoteichoic acid synthesis n24 linked N acetylglucosamine substituted (EC 2.7.8.-), encoded by fig or 222.273.peg.5926. PROTEIN_ASSOCIATION:fig|222.273.peg.5926
- NADP + Protein dithiol <-> H+ + NADPH + Protein disulfide in the cytosol_0. protein dithiol NADP plus oxidoreductase (EC 1.8.1.8), encoded by fig or 222.273.peg.5978. PROTEIN_ASSOCIATION:fig|222.273.peg.5978
- H2O + Cystathionine -> Pyruvate + NH3 + Homocysteine in the cytosol_0. Cystathionine L homocysteine lyase deaminating (EC 4.4.1.8), encoded by fig or 222.273.peg.2841 or fig or 222.273.peg.135 or fig or 222.273.peg.6052 or fig or 222.273.peg.2933. PROTEIN_ASSOCIATION:(fig|222.273.peg.2841 or fig|222.273.peg.135 or fig|222.273.peg.6052 or fig|222.273.peg.2933)
- H+ + NADP + Reducedferredoxin <-> NADPH + Oxidizedferredoxin in the cytosol_0. Ferredoxin NADP plus oxidoreductase (EC 1.18.1.2), encoded by fig or 222.273.peg.1374 or fig or 222.273.peg.3190. PROTEIN_ASSOCIATION:(fig|222.273.peg.1374 or fig|222.273.peg.3190)
- H+ + NADH + trans-Octodec-2-enoyl-ACP -> NAD + Octodecanoyl-ACP in the cytosol_0. trans Octodec 2 enoyl ACP NAD plus oxidoreductase A specific (EC 1.3.1.0), encoded by fig or 222.273.peg.795 or fig or 222.273.peg.4909. PROTEIN_ASSOCIATION:(fig|222.273.peg.795 or fig|222.273.peg.4909)
- O2 + 2 Isobutyryl-CoA -> 2 H2O + 2 Methacrylyl-CoA in the cytosol_0. 2 Methylpropanoyl CoA oxygen 2 3 oxidoreductase (EC 1.3.99.2), encoded by fig or 222.273.peg.4660. PROTEIN_ASSOCIATION:fig|222.273.peg.4660
- ATP + 1,2-Diisotetradecanoyl-sn-glycerol <-> ADP + 1,2-diisotetradecanoyl-sn-glycerol 3-phosphate in the cytosol_0. isotetradecanoyl Diacylglycerol kinase (EC 2.7.1.107), encoded by fig or 222.273.peg.5289. PROTEIN_ASSOCIATION:fig|222.273.peg.5289
- CTP + 1,2-diisotetradecanoyl-sn-glycerol 3-phosphate <-> PPi + H+ + CDP-1,2-diisotetradecanoylglycerol in the cytosol_0. isotetradecanoyl phosphatidate cytidylyltransferase (EC 2.7.7.41), encoded by fig or 222.273.peg.2651. PROTEIN_ASSOCIATION:fig|222.273.peg.2651
- L-Serine + CDP-1,2-diisotetradecanoylglycerol -> 2 H+ + CMP + Diisotetradecanoylphosphatidylserine in the cytosol_0. isotetradecanoyl CDPdiacylglycerol serine O phosphatidyltransferase (EC 2.7.8.8), encoded by fig or 222.273.peg.1222. PROTEIN_ASSOCIATION:fig|222.273.peg.1222
- 2 H+ + Diisotetradecanoylphosphatidylserine <-> CO2 + Diisotetradecanoylphosphatidylethanolamine in the cytosol_0. isotetradecanoyl phosphatidylserine decarboxylase (EC 4.1.1.65), encoded by fig or 222.273.peg.3118. PROTEIN_ASSOCIATION:fig|222.273.peg.3118
- CMP-N-acetylneuraminate + GM1 <-> H+ + CMP + GD1b in the cytosol_0. R04649 (EC 2.4.99.8), encoded by fig or 222.273.peg.1669. PROTEIN_ASSOCIATION:fig|222.273.peg.1669
- H2O + Valeramide <-> NH3 + Valerate in the cytosol_0. Pentanamide amidohydrolase (EC 3.5.1.50), encoded by fig or 222.273.peg.5016. PROTEIN_ASSOCIATION:fig|222.273.peg.5016
- S-Alkyl-L-cysteine S-oxide <-> Dehydroalanine + Alkyl sulfenate in the cytosol_0. S Alkyl L cysteine S oxide alkyl sulfenate lyase (EC 4.4.1.4), encoded by fig or 222.273.peg.2933 or fig or 222.273.peg.6052 or fig or 222.273.peg.135 or fig or 222.273.peg.2841. PROTEIN_ASSOCIATION:(fig|222.273.peg.2933 or fig|222.273.peg.6052 or fig|222.273.peg.135 or fig|222.273.peg.2841)
- 24 UDP-N-acetylglucosamine + Isotetradecanoyllipoteichoic acid (n=24), linked, unsubstituted <-> 24 UDP + Isotetradecanoyllipoteichoic acid (n=24), linked, N-acetyl-D-glucosamine in the cytosol_0. isotetradecanoyl lipoteichoic acid synthesis n24 linked N acetylglucosamine substituted (EC 2.7.8.-), encoded by fig or 222.273.peg.5926. PROTEIN_ASSOCIATION:fig|222.273.peg.5926
- H2O + 3-Hydroxyisobutyryl-CoA <-> 2 H+ + CoA + 3-Hydroxyisobutyrate in the cytosol_0. 3 Hydroxy 2 methylpropanoyl CoA hydrolase (EC 3.1.2.4), encoded by fig or 222.273.peg.2678. PROTEIN_ASSOCIATION:fig|222.273.peg.2678
- NAD + 3-Hydroxyisobutyrate <-> H+ + NADH + 3-Oxo-2-methylpropanoate in the cytosol_0. 3 Hydroxy 2 methylpropanoate NAD plus oxidoreductase (EC 1.1.1.31), encoded by fig or 222.273.peg.2679 or (fig or 222.273.peg.3516 or fig or 222.273.peg.467 or fig or 222.273.peg.2393 or fig or 222.273.peg.4706 or fig or 222.273.peg.3992 or fig or 222.273.peg.4368) or fig or 222.273.peg.2679. PROTEIN_ASSOCIATION:(fig|222.273.peg.2679 or (fig|222.273.peg.3516 or fig|222.273.peg.467 or fig|222.273.peg.2393 or fig|222.273.peg.4706 or fig|222.273.peg.3992 or fig|222.273.peg.4368) or fig|222.273.peg.2679)
- CoA + NAD + 3-Oxo-2-methylpropanoate <-> NADH + CO2 + Propionyl-CoA in the cytosol_0. 2 Methyl 3 oxopropanoate NAD plus oxidoreductase CoA propanoylating (EC 1.2.1.27), encoded by fig or 222.273.peg.1426 or fig or 222.273.peg.1427. PROTEIN_ASSOCIATION:(fig|222.273.peg.1426 or fig|222.273.peg.1427)
- ATP + 1,2-Diacyl-sn-glycerol ditetradecanoyl <-> ADP + 1,2-ditetradecanoyl-sn-glycerol 3-phosphate in the cytosol_0. diacylglycerol kinase n C14 0 (EC 2.7.1.107), encoded by fig or 222.273.peg.5289. PROTEIN_ASSOCIATION:fig|222.273.peg.5289
- CTP + 1,2-ditetradecanoyl-sn-glycerol 3-phosphate <-> PPi + H+ + CDP-1,2-ditetradecanoylglycerol in the cytosol_0. CDP diacylglycerol synthetase n C14 0 (EC 2.7.7.41), encoded by fig or 222.273.peg.2651. PROTEIN_ASSOCIATION:fig|222.273.peg.2651
- L-Serine + CDP-1,2-ditetradecanoylglycerol -> 2 H+ + CMP + phosphatidylserine ditetradecanoyl in the cytosol_0. Phosphatidylserine syntase n C14 0 (EC 2.7.8.8), encoded by fig or 222.273.peg.1222. PROTEIN_ASSOCIATION:fig|222.273.peg.1222
- 2 H+ + phosphatidylserine ditetradecanoyl <-> CO2 + phosphatidylethanolamine ditetradecanoyl in the cytosol_0. Phosphatidylserine decarboxylase n C14 0 (EC 4.1.1.65), encoded by fig or 222.273.peg.3118. PROTEIN_ASSOCIATION:fig|222.273.peg.3118
- 24 ATP + Anteisoheptadecanoyllipoteichoic acid (n=24), linked, unsubstituted + 24 D-Alanine -> 24 PPi + 48 H+ + 24 AMP + Anteisoheptadecanoyllipoteichoic acid (n=24), linked, D-alanine substituted in the cytosol_0. anteisoheptadecanoyl lipoteichoic acid synthesis n24 unlinked D alanine substituted, encoded by fig or 222.273.peg.4894 or fig or 222.273.peg.2904 or fig or 222.273.peg.673. PROTEIN_ASSOCIATION:(fig|222.273.peg.4894 or fig|222.273.peg.2904 or fig|222.273.peg.673)
- 24 ATP + 24 D-Alanine + Stearoyllipoteichoic acid (n=24), linked, unsubstituted -> 24 PPi + 48 H+ + 24 AMP + Stearoyllipoteichoic acid (n=24), linked, D-alanine substituted in the cytosol_0. stearoyl lipoteichoic acid synthesis n24 unlinked D alanine substituted, encoded by fig or 222.273.peg.2904 or fig or 222.273.peg.4894 or fig or 222.273.peg.673. PROTEIN_ASSOCIATION:(fig|222.273.peg.2904 or fig|222.273.peg.4894 or fig|222.273.peg.673)
- NAD + 4-(Phosphonooxy)-threonine <-> NADH + CO2 + 3-Amino-2-oxopropyl phosphate in the cytosol_0. 4 phosphonooxythreonine NAD oxidoreductase (EC 1.1.1.262), encoded by fig or 222.273.peg.2713 or fig or 222.273.peg.2712 or fig or 222.273.peg.2711 or fig or 222.273.peg.1681 or fig or 222.273.peg.4588. PROTEIN_ASSOCIATION:(fig|222.273.peg.2713 or fig|222.273.peg.2712 or fig|222.273.peg.2711 or fig|222.273.peg.1681 or fig|222.273.peg.4588)
- ATP + 1,2-Diacyl-sn-glycerol dihexadec-9-enoyl <-> ADP + 1,2-dihexadec-9-enoyl-sn-glycerol 3-phosphate in the cytosol_0. diacylglycerol kinase n C16 1 (EC 2.7.1.107), encoded by fig or 222.273.peg.5289. PROTEIN_ASSOCIATION:fig|222.273.peg.5289
- CTP + 1,2-dihexadec-9-enoyl-sn-glycerol 3-phosphate <-> PPi + H+ + CDP-1,2-dihexadec-9-enoylglycerol in the cytosol_0. CDP diacylglycerol synthetase n C16 1 (EC 2.7.7.41), encoded by fig or 222.273.peg.2651. PROTEIN_ASSOCIATION:fig|222.273.peg.2651
- L-Serine + CDP-1,2-dihexadec-9-enoylglycerol -> 2 H+ + CMP + phosphatidylserine dihexadec-9-enoyl in the cytosol_0. Phosphatidylserine syntase n C16 1 (EC 2.7.8.8), encoded by fig or 222.273.peg.1222. PROTEIN_ASSOCIATION:fig|222.273.peg.1222
- 2 H+ + phosphatidylserine dihexadec-9-enoyl <-> CO2 + phosphatidylethanolamine dihexadec-9enoyl in the cytosol_0. Phosphatidylserine decarboxylase n C16 1 (EC 4.1.1.65), encoded by fig or 222.273.peg.3118. PROTEIN_ASSOCIATION:fig|222.273.peg.3118
- H2O + Aryl dialkyl phosphate <-> H+ + Phenol + Dialkyl phosphate in the cytosol_0. R03979 (EC 3.1.8.1), encoded by fig or 222.273.peg.1661. PROTEIN_ASSOCIATION:fig|222.273.peg.1661
- H+ + L-Homoserine + 5-Methylthioadenosine -> H2O + S-Adenosyl-L-methionine in the cytosol_0. S Adenosyl L methionine hydrolase (EC 3.3.1.2), encoded by unknown gene. PROTEIN_ASSOCIATION:Unknown
- S-Adenosyl-L-methionine + S + Dethiobiotin -> H+ + L-Methionine + BIOT + 5'-Deoxyadenosine in the cytosol_0. Biotin synthase (EC 2.8.1.6), encoded by fig or 222.273.peg.4958. PROTEIN_ASSOCIATION:fig|222.273.peg.4958
- S-Adenosyl-L-methionine + Tetrahydropteroyltri-L-glutamate -> H+ + S-Adenosyl-homocysteine + 5-Methyltetrahydropteroyltri-L-glutamate in the cytosol_0. Methyltransferase (EC 2.1.1.-), encoded by fig or 222.273.peg.280 or fig or 222.273.peg.1707. PROTEIN_ASSOCIATION:(fig|222.273.peg.280 or fig|222.273.peg.1707)
- H2O + NAD + AIR -> 4 H+ + NADH + 2 Formate + 4-Amino-5-phosphomethyl-2-methylpyrimidine in the cytosol_0. 4 amino 2 methyl 5 phosphomethylpyrimidine synthetase, encoded by unknown gene. PROTEIN_ASSOCIATION:Unknown
- ATP + Formate + Dihydrofolate <-> ADP + Phosphate + 10-Formyldihydrofolate in the cytosol_0. Formate dihydrofolate ligase ADP forming (EC 6.3.4.17), encoded by fig or 222.273.peg.5598. PROTEIN_ASSOCIATION:fig|222.273.peg.5598
- H+ + NADH + 2-C-methyl-D-erythritol2-4-cyclodiphosphate -> H2O + NAD + 1-Hydroxy-2-methyl-2-butenyl 4-diphosphate in the cytosol_0. 2C methyl D erythritol 2 4 cyclodiphosphate dehydratase, encoded by unknown gene. PROTEIN_ASSOCIATION:Unknown
- O2 + 2-Octaprenyl-6-methoxyphenol -> H2O + 2-Octaprenyl-6-methoxy-1,4-benzoquinone in the cytosol_0. 2 octaprenyl 6 methoxyphenol hydroxylase, encoded by unknown gene. PROTEIN_ASSOCIATION:Unknown
- 2 H+ + NADPH + NH3 + tetrahydrodipicolinate -> NADP + meso-2,6-Diaminopimelate in the cytosol_0. diaminopimelate dehydrogenase, encoded by unknown gene. PROTEIN_ASSOCIATION:Unknown
- ATP + H2CO3 + AIR -> H+ + ADP + Phosphate + 5'-Phosphoribosyl-4-carboxy-5-aminoimidazole in the cytosol_0. NCAIR synthetase and NCAIR mutase, encoded by unknown gene. PROTEIN_ASSOCIATION:Unknown
- O2 + 2 2-Octaprenylphenol -> 2 2-Octaprenyl-6-hydroxyphenol in the cytosol_0. 2 octaprenylphenol hydroxylase, encoded by unknown gene. PROTEIN_ASSOCIATION:Unknown
- ATP + heptosyl-heptosyl-kdo2-lipidA -> 4 H+ + ADP + phospho-heptosyl-heptosyl-kdo2-lipidA in the cytosol_0. LPS heptose kinase I LPS core synthesis, encoded by unknown gene. PROTEIN_ASSOCIATION:Unknown
- ADP-L-glycero-D-manno-heptose + phospho-heptosyl-heptosyl-kdo2-lipidA -> ADP + heptosyl-phospho-heptosyl-heptosyl-kdo2-lipidA in the cytosol_0. heptosyltransferase III LPS core synthesis, encoded by unknown gene. PROTEIN_ASSOCIATION:Unknown
- ATP + heptosyl-phospho-heptosyl-heptosyl-kdo2-lipidA -> H+ + ADP + phospho-heptosyl-phospho-heptosyl-heptosyl-kdo2-lipidA in the cytosol_0. LPS heptose kinase II LPS core synthesis, encoded by unknown gene. PROTEIN_ASSOCIATION:Unknown
- CMP-KDO + phospho-heptosyl-phospho-heptosyl-heptosyl-kdo2-lipidA -> H+ + CMP + kdo-phospho-heptosyl-phospho-heptosyl-heptosyl-kdo2-lipidA in the cytosol_0. 3 deoxy D manno octulosonic acid transferase III LPS core biosynthesis, encoded by unknown gene. PROTEIN_ASSOCIATION:Unknown
- 4 H+ + dTDP-rhamnose + kdo-phospho-heptosyl-phospho-heptosyl-heptosyl-kdo2-lipidA -> dTDP + inner core oligosaccharide lipid A in the cytosol_0. rhamnosyltransferase I LPS core biosynthesis, encoded by unknown gene. PROTEIN_ASSOCIATION:Unknown
- UDP-glucose + inner core oligosaccharide lipid A -> 4 H+ + UDP + glucosyl-inner core oligosaccharide lipid A in the cytosol_0. glucosyltransferase I LPS core synthesis, encoded by unknown gene. PROTEIN_ASSOCIATION:Unknown
- UDP-glucose + glucosyl-inner core oligosaccharide lipid A -> UDP + galactosyl-glucosyl-inner core oligosaccharide lipid A in the cytosol_0. galactosyltransferase I LPS core synthesis, encoded by unknown gene. PROTEIN_ASSOCIATION:Unknown
- UDP-glucose + galactosyl-glucosyl-inner core oligosaccharide lipid A -> UDP + glucosyl-galactosyl-glucosyl-inner core oligosaccharide lipid A in the cytosol_0. glucosyltransferase II LPS core synthesis, encoded by unknown gene. PROTEIN_ASSOCIATION:Unknown
- UDP-glucose + glucosyl-galactosyl-glucosyl-inner core oligosaccharide lipid A -> UDP + glucosyl-glucosyl-galactosyl-glucosyl-inner core oligosaccharide lipid A in the cytosol_0. glucosyltransferase III LPS core synthesis, encoded by unknown gene. PROTEIN_ASSOCIATION:Unknown
- ADP-L-glycero-D-manno-heptose + glucosyl-glucosyl-galactosyl-glucosyl-inner core oligosaccharide lipid A -> ADP + core oligosaccharide lipid A in the cytosol_0. heptosyltransferase IV LPS core synthesis, encoded by unknown gene. PROTEIN_ASSOCIATION:Unknown
- H2O + Adenosine 3-5-bisphosphate -> Phosphate + AMP in the cytosol_0. Adenosine 3 5 bisphosphate 3 phosphohydrolase (EC 3.1.3.7), encoded by unknown gene. PROTEIN_ASSOCIATION:Unknown
- Malonyl-CoA + Anthranilate <-> CoA + N-Malonylanthranilate in the cytosol_0. Malonyl CoA anthranilate N malonyltransferase (EC 2.3.1.113), encoded by fig or 222.273.peg.446 or fig or 222.273.peg.3911. PROTEIN_ASSOCIATION:(fig|222.273.peg.446 or fig|222.273.peg.3911)
- FADH2 + Tiglyl-CoA -> H+ + FAD + 2-Methylbutyryl-CoA in the cytosol_0. Branched chain acyl CoA dehydrogenase (EC 1.3.99.12), encoded by fig or 222.273.peg.2677. PROTEIN_ASSOCIATION:fig|222.273.peg.2677
- O2 + 2 2-Methylbutyryl-CoA -> 2 H2O + 2 Tiglyl-CoA in the cytosol_0. S 2 methylbutanoyl CoA oxygen 2 3 oxidoreductase (EC 1.3.99.2), encoded by fig or 222.273.peg.3316 or fig or 222.273.peg.4660. PROTEIN_ASSOCIATION:(fig|222.273.peg.3316 or fig|222.273.peg.4660)
- ATP + H2CO3 + Holo-[carboxylase] <-> H+ + ADP + Phosphate + Carboxybiotin-carboxyl-carrier protein in the cytosol_0. biotin carboxyl carrier protein carbon dioxide ligase ADP forming (EC 6.3.4.14), encoded by unknown gene and (fig or 222.273.peg.239 or fig or 222.273.peg.667) and fig or 222.273.peg.666 and unknown gene. PROTEIN_ASSOCIATION:(Unknown and (fig|222.273.peg.239 or fig|222.273.peg.667) and fig|222.273.peg.666 and Unknown)
- Acetyl-CoA + Carboxybiotin-carboxyl-carrier protein -> Malonyl-CoA + Holo-[carboxylase] in the cytosol_0. Acetyl CoA carbon dioxide ligase ADP forming (EC 6.4.1.2), encoded by fig or 222.273.peg.4425 and fig or 222.273.peg.1384. PROTEIN_ASSOCIATION:(fig|222.273.peg.4425 and fig|222.273.peg.1384)
- 22 H+ + Acetyl-CoA + 15 NADPH + 8 Malonyl-CoA -> 7 H2O + 9 CoA + 15 NADP + 8 CO2 + octadecenoate in the cytosol_0. b ketoacyl synthetase n C18 1, encoded by unknown gene. PROTEIN_ASSOCIATION:Unknown